One subsystem of blankName (saracardoso/Metabolic_Models), a genome-scale metabolic model of Homo sapiens: 37 reactions and 46 genes.

- 2-oxoadipate + CoA + NAD+ → CO2 + glutaryl-CoA + NADH in the mitochondria. MAR04239 (EC 1.2.4.2), encoded by DLD and OGDH and DLST. PMID 10676873.
- FAD + glutaryl-CoA → FADH2 + Trans-Delta-2-Glutaryl Coenzyme A in the mitochondria. Acyl Coenzyme A Dehydrogenase for Glutaryl Coenzyme A, Forming Trans-Delta-2-Glutaryl Coenzyme A, no gene assigned. PMID 16573641, 18348873, 16111821.
- H2O + Trans-Delta-2-Glutaryl Coenzyme A → 3-Hydroxy-Glutaryl Coenzyme A in the mitochondria. Acyl Coenzyme A Dehydrogenase for Glutaryl Coenzyme A, Forming 3-Hydroxy-Glutaryl Coenzyme A, no gene assigned. PMID 16573641, 18348873, 16111821.
- H2O + 3-Hydroxy-Glutaryl Coenzyme A → CoA + H+ + 3-Hydroxy-Glutarate in the mitochondria. Formation of 3-Hydroxy-Glutarate, no gene assigned. PMID 16573641, 18348873, 16111821.
- FAD + glutaryl-CoA → FADH2 + Glutaconyl Coenzyme A in the mitochondria. Formation of Glutaconyl Coenzyme A, no gene assigned. PMID 16573641, 18348873, 16111821, 15922108. Closed in the default model.
- H2O + Glutaconyl Coenzyme A → CoA + H+ + Glutaconate in the mitochondria. Formation of Glutaconic Acid, no gene assigned. PMID 16573641, 18348873, 16111821, 15922108. Closed in the default model.
- 2-oxoadipate + glutamate → AKG + L-2-aminoadipate in the cytosol. MAR04596 (EC 2.6.1.39), encoded by AADAT. PMID 8087205. Closed in the default model.
- AKG + N6,N6,N6-trimethyl-L-lysine + O2 → 3-hydroxy-N6,N6,N6-trimethyl-L-lysine + CO2 + succinate in the cytosol. MAR06979 (EC 1.14.11.8), encoded by TMLHE.
- 3-hydroxy-N6,N6,N6-trimethyl-L-lysine + H+ → 4-trimethylammoniobutanal + glycine in the cytosol. MAR06980 (EC 2.1.2.1), encoded by SHMT2.
- 4-trimethylammoniobutanal + H2O + NAD+ → gamma-butyrobetaine + 2 H+ + NADH in the cytosol. MAR06981 (EC 1.2.1.47), encoded by ALDH9A1.
- AKG + gamma-butyrobetaine + O2 → CO2 + L-carnitine + succinate in the cytosol. MAR06982 (EC 1.4.11.1), encoded by BBOX1. Closed in the default model.
- 2-oxoadipate + H+ + lipoamide → CO2 + S-glutaryldihydrolipoamide in the mitochondria. MAR04599 (EC 1.2.4.2), encoded by OGDH or DHTKD1 or OGDHL. PMID 10676873.
- CoA + S-glutaryldihydrolipoamide → dihydrolipoamide + glutaryl-CoA in the mitochondria. MAR06415 (EC 2.3.1.61), encoded by DLST. PMID 9620315.
- 1-piperideine-6-carboxylate + H+ + H2O → 2-aminoadipate 6-semialdehyde in the cytosol. MAR04740 (EC 1.14.17.1), no gene assigned. PMID 3443096, 3443096, 7759508, 7759508, 9763470, 3443096, 7759508, 3443096, 9763470, 7759508, 3443096, 9763470, 7759508, 9763470, 3443096, 9763470, 7759508, 3443096, 3443096, 9763470, 7759508, 9763470, 7759508, 3443096, 9763470, 7759508, 3443096, 9763470, 7759508, 9763470. Closed in the default model.
- 2-aminoadipate 6-semialdehyde + H2O + NAD+ → 2 H+ + L-2-aminoadipate + NADH in the cytosol. MAR04737 (EC 1.2.1.31), encoded by ALDH7A1. PMID 2160277.
- H2O + lysine + O2 → 6-amino-2-oxohexanoate + H+ + H2O2 + NH3 in the peroxisome. MAR08017, no gene assigned.
- 6-amino-2-oxohexanoate → delta1-piperideine-2-carboxylate + H2O in the peroxisome. MAR08018, no gene assigned.
- delta1-piperideine-2-carboxylate + H+ + NADH → L-pipecolate + NAD+ in the peroxisome. MAR08019, no gene assigned.
- L-pipecolate + O2 → 1-piperideine-6-carboxylate + H+ + H2O2 in the peroxisome. MAR08021 (EC 1.5.3.1, 1.5.3.7), encoded by PIPOX. Closed in the default model.
- [protein]-L-lysine + SAM → H+ + histone-N6-methyl-L-lysine + SAH in the nucleus. MAR08025 (EC 2.1.1.43), encoded by (KMT2C and KMT2B) or (KMT2C and KMT2D) or KMT2E or SETD1A or SUV39H1 or DOT1L or EZH2 or EZH1 or NSD2 or KMT5B or ASH1L or KMT2A or KMT5C or SETDB2 or SETD1B or SETDB1 or SETD7 or NSD3 or SUV39H2 or NSD1 or SETMAR or EHMT1 or SETD2 or KMT5A or EHMT2.
- histone-N6-methyl-L-lysine + SAM → [protein]-N6,N6-dimethyl-L-lysine + H+ + SAH in the nucleus. MAR08026 (EC 2.1.1.43), encoded by (KMT2C and KMT2B) or (KMT2C and KMT2D) or KMT2E or SETD1A or SUV39H1 or DOT1L or EZH2 or EZH1 or NSD2 or KMT5B or ASH1L or KMT2A or KMT5C or SETDB2 or SETD1B or SETDB1 or SETD7 or NSD3 or SUV39H2 or NSD1 or SETMAR or EHMT1 or SETD2 or KMT5A or EHMT2.
- [protein]-N6,N6-dimethyl-L-lysine + SAM → [protein]-N6,N6,N6-trimethyl-L-lysine + H+ + SAH in the nucleus. MAR08027 (EC 2.1.1.43), encoded by (KMT2C and KMT2B) or (KMT2C and KMT2D) or KMT2E or SETD1A or SUV39H1 or DOT1L or EZH2 or EZH1 or NSD2 or KMT5B or ASH1L or KMT2A or KMT5C or SETDB2 or SETD1B or SETDB1 or SETD7 or NSD3 or SUV39H2 or NSD1 or SETMAR or EHMT1 or SETD2 or KMT5A or EHMT2.
- [protein]-N6,N6,N6-trimethyl-L-lysine + H2O → H+ + N6,N6,N6-trimethyl-L-lysine + [protein] in the endoplasmic reticulum. MAR08029 (EC 3.4.21.89, 3.4.-.-), encoded by SPCS1 and SPCS2 and SPCS3 and SEC11A and SEC11C.
- 2-oxoadipate + H+ + NADH → NAD+ + 2-Hydroxyadipic Acid in the cytosol. Hydroxylation of 2-Oxoadipate (EC 1.1.1.172), no gene assigned. PMID 21962087. Closed in the default model.
- H2O + Acetyl-L-Lysine → acetate + lysine in the cytosol. Hydrolysis of Acetyl-Lysine (EC 3.5.1.17), no gene assigned. PMID 21962087. Closed in the default model.
- [protein] + lysine → [protein]-L-lysine + H2O in the cytosol. MAR06974, no gene assigned. Closed in the default model.
- [protein]-L-lysine + SAM → [protein]-N6-methyl-L-lysine + H+ + SAH in the cytosol. MAR06975 (EC 2.1.1.43), encoded by (KMT2C and KMT2B) or (KMT2C and KMT2D) or KMT2E or SETD1A or SUV39H1 or DOT1L or NSD2 or KMT5B or ASH1L or KMT2A or KMT5C or SETDB2 or SETD1B or SETDB1 or SETD7 or NSD3 or SUV39H2 or NSD1 or SETMAR or EHMT1 or SETD2 or KMT5A or SMYD3 or EHMT2.
- [protein]-N6-methyl-L-lysine + SAM → [protein]-N6,N6-dimethyl-L-lysine + H+ + SAH in the cytosol. MAR06976 (EC 2.1.1.43), encoded by (KMT2C and KMT2B) or (KMT2C and KMT2D) or KMT2E or SETD1A or SUV39H1 or DOT1L or NSD2 or KMT5B or ASH1L or KMT2A or KMT5C or SETDB2 or SETD1B or SETDB1 or SETD7 or NSD3 or SUV39H2 or NSD1 or SETMAR or EHMT1 or SETD2 or KMT5A or SMYD3 or EHMT2.
- [protein]-N6,N6-dimethyl-L-lysine + SAM → [protein]-N6,N6,N6-trimethyl-L-lysine + H+ + SAH in the cytosol. MAR06977 (EC 2.1.1.43), encoded by (KMT2C and KMT2B) or (KMT2C and KMT2D) or KMT2E or SETD1A or SUV39H1 or DOT1L or NSD2 or KMT5B or ASH1L or KMT2A or KMT5C or SETDB2 or SETD1B or SETDB1 or SETD7 or NSD3 or SUV39H2 or NSD1 or SETMAR or EHMT1 or SETD2 or KMT5A or SMYD3 or EHMT2.
- [protein]-N6,N6,N6-trimethyl-L-lysine + H2O → [protein] + H+ + N6,N6,N6-trimethyl-L-lysine in the cytosol. MAR06978 (EC 3.4.21.89, 3.4.-.-), encoded by SPCS1 and SPCS2 and SPCS3 and SEC11A and SEC11C.
- carbamoyl-phosphate + lysine ⇌ H+ + Pi + Homocitrulline in the cytosol. Formation of Homocitrulline (EC 2.1.3.8), no gene assigned. PMID 21962087.
- acetyl-CoA + lysine → CoA + H+ + Acetyl-L-Lysine in the mitochondria. Acetylation of Lysine, no gene assigned. PMID 21962087. Closed in the default model.
- AKG + H+ + lysine + NADPH → H2O + NADP+ + saccharopine in the mitochondria. MAR04288 (EC 1.5.1.8), encoded by AASS.
- H2O + NAD+ + saccharopine → 2-aminoadipate 6-semialdehyde + glutamate + H+ + NADH in the mitochondria. MAR04667 (EC 1.5.1.9), encoded by AASS or SCCPDH. PMID 235294, 4774398.
- 2-aminoadipate 6-semialdehyde + H2O + NAD+ → 2 H+ + L-2-aminoadipate + NADH in the mitochondria. MAR04739 (EC 1.2.1.31), encoded by ALDH7A1.
- 2-oxoadipate + glutamate ⇌ AKG + L-2-aminoadipate in the mitochondria. MAR04597 (EC 2.6.1.39), encoded by AADAT. PMID 8087205.
- H2O + NADP+ + saccharopine → 2-aminoadipate 6-semialdehyde + glutamate + H+ + NADPH in the mitochondria. MAR04668 (EC 1.5.1.10), encoded by AASS. PMID 2117549.

Genes: DLD, OGDH, DLST, AASS, AADAT, DHTKD1, OGDHL, SCCPDH, ALDH7A1, KMT2C, KMT2B, KMT2D, KMT2E, SETD1A, SUV39H1, DOT1L, NSD2, KMT5B, ASH1L, KMT2A, KMT5C, SETDB2, SETD1B, SETDB1, SETD7, NSD3, SUV39H2, NSD1, SETMAR, EHMT1, SETD2, KMT5A, SMYD3, EHMT2, SPCS1, SPCS2, SPCS3, SEC11A, SEC11C, TMLHE, SHMT2, ALDH9A1, BBOX1, PIPOX, EZH2, EZH1

Subsystem: Lysine metabolism